1287066.3 (emmamglass/PATHGENN): Xylene degradation
Organism: Enterococcus faecalis DENG1
3 reactions and 3 genes.
The model file names no subsystems; reactions are grouped by the subsystem or pathway that their identifiers have in BiGG, VMH, KEGG or MetaCyc, so a group may be only a fragment of its pathway.
The model names genes by KEGG entries, such as efl:EF62_2759. These are probably homologs, not this organism's own genes.

1. 4-Methylcatechol:oxygen 2,3-oxidoreductase(decyclizing), EC 1.13.11.2
   4-Methylcatechol + O2 → 2-Hydroxy-5-methyl-cis,cis-muconic semialdehyde + H+  (cytosol)
   Genes: efl:EF62_2759 or efa:EF0656

2. 3-Methylcatechol:oxygen 2,3-oxidoreductase(decyclizing), EC 1.13.11.2
   3-Methylcatechol + O2 → 2-Hydroxy-6-oxo-hept-2,4-dienoate + H+  (cytosol)
   Genes: efl:EF62_2759 or efa:EF0656

3. 2-Hydroxy-5-Methyl-Cis,Cis-Muconate 2-Oxo-5-Methyl-Cis-Muconate Isomerase, EC 5.3.2.-
   2-Hydroxy-5-methyl-cis,cis-muconate ⇌ 2-Oxo-5-methyl-cis-muconate  (cytosol)
   Genes: efa:EF2859